AGORA2 Enterococcus faecium VRE 13: Propanoate metabolism
Organism: Enterococcus faecium VRE 13
4 reactions and 4 genes.

1. Acetoacetyl Coenzyme A:Acetate Coa-Transferase, EC 6.2.1.16
   Acetoacetate + ATP + Coenzyme A => Acetoacetyl-CoA + AMP + Diphosphate  (cytosol)
   Genes: SMC_RS11935 and unknown gene

2. 2-Oxobutanoate formate lyase, EC 2.3.1.54
   2-Oxobutanoate + Coenzyme A => Formate + Propanoyl-CoA  (cytosol)
   Genes: SMC_RS13185

3. Phosphate acetyltransferase, EC 2.3.1.8
   hydrogenphosphate + Propanoyl-CoA => Coenzyme A + Propanoyl phosphate  (cytosol)
   Genes: SMC_RS17595

4. Propionate kinase, EC 2.7.2.1
   ADP + Propanoyl phosphate <=> ATP + Propionate  (cytosol)
   Genes: SMC_RS06980

Genes: SMC_RS11935, SMC_RS13185, SMC_RS06980, SMC_RS17595